SRR9274619.asm1 (Gibbons-Lab/2021_microbiome_course_data): Folate biosynthesis
Organism: an organism or community that the file does not name
5 reactions and 3 genes.
The model file names no subsystems; reactions are grouped by the subsystem or pathway that their identifiers have in BiGG, VMH, KEGG or MetaCyc, so a group may be only a fragment of its pathway.

- Folate + H+ + NADH => 7,8-Dihydrofolate + NAD+ in the cytosol. Dihydrofolate:NAD+ oxidoreductase (EC 1.5.1.3), encoded by k141_26_280.
- Dihydroneopterin => 2 Amino 4 hydroxy 6 hydroxymethyl 7 8 dihydropteridine + Glycolaldehyde in the cytosol. Dihydroneopterin aldolase, encoded by k141_26_266.
- 2 Amino 4 hydroxy 6 hydroxymethyl 7 8 dihydropteridine + 4-Aminobenzoate => Dihydropteroate + H2O in the cytosol. Dihydropteroate synthase, encoded by k141_26_267.
- Folate + 2 H+ + 2 NADH => 2 NAD+ + 5,6,7,8-Tetrahydrofolate in the cytosol. 5,6,7,8-Tetrahydrofolate:NAD+ oxidoreductase (EC 1.5.1.3), encoded by k141_26_280.
- Folate + 2 H+ + 2 NADPH => 2 NADP+ + 5,6,7,8-Tetrahydrofolate in the cytosol. 5,6,7,8-Tetrahydrofolate:NADP+ oxidoreductase (EC 1.5.1.3), encoded by k141_26_280.

Genes: k141_26_280, k141_26_266, k141_26_267